Cardiolipin Biosynthesis CL(18:4(6Z,9Z,12Z,15Z)/22:5(4Z,7Z,10Z,13Z,16Z)/18:4(6Z,9Z,12Z,15Z)/22:5(7Z,10Z,13Z,16Z,19Z)) (SMP0339865)

Organism: Mus musculus
Category: Metabolite Pathway / Metabolic

Description:
Cardiolipin (CL) is an important component of the inner mitochondrial membrane where it constitutes about 20% of the total lipid composition. It is essential for the optimal function of numerous enzymes that are involved in mitochondrial energy metabolism (Wikipedia). Cardiolipin biosynthesis occurs mainly in the mitochondria, but there also exists an alternative synthesis route for CDP-diacylglycerol that takes place in the endoplasmic reticulum. This second route may supplement this pathway. All membrane-localized enzymes are coloured dark green in the image. First, dihydroxyacetone phosphate (or glycerone phosphate) from glycolysis is used by the cytosolic enzyme glycerol-3-phosphate dehydrogenase [NAD(+)] to synthesize sn-glycerol 3-phosphate. Second, the mitochondrial outer membrane enzyme glycerol-3-phosphate acyltransferase esterifies an acyl-group to the sn-1 position of sn-glycerol 3-phosphate to form 1-acyl-sn-glycerol 3-phosphate (lysophosphatidic acid or LPA). Third, the enzyme 1-acyl-sn-glycerol-3-phosphate acyltransferase converts LPA into phosphatidic acid (PA or 1,2-diacyl-sn-glycerol 3-phosphate) by esterifying an acyl-group to the sn-2 position of the glycerol backbone. PA is then transferred to the inner mitochondrial membrane to continue cardiolipin synthesis. Fourth, magnesium-dependent phosphatidate cytidylyltransferase catalyzes the conversion of PA into CDP-diacylglycerol. Fifth, CDP-diacylglycerol--glycerol-3-phosphate 3-phosphatidyltransferase synthesizes phosphatidylglycerophosphate (PGP). Sixth, phosphatidylglycerophosphatase and protein-tyrosine phosphatase dephosphorylates PGP to form phosphatidylglycerol (PG). Last, cardiolipin synthase catalyzes the synthesis of cardiolipin by transferring a phosphatidyl group from a second CDP-diacylglycerol to PG. It requires a divalent metal cation cofactor.

Reactions among these elements:
1. Dihydroxyacetone phosphate + NADH => Glycerol 3-phosphate + NAD; catalysed by Glycerol-3-phosphate dehydrogenase [NAD(+)], cytoplasmic (Gpd1)
2. Stearidonoyl-CoA + Glycerol 3-phosphate => Coenzyme A + LysoPA(18:4(6Z,9Z,12Z,15Z)/0:0); catalysed by Glycerol-3-phosphate acyltransferase (Gpam)
3. LysoPA(18:4(6Z,9Z,12Z,15Z)/0:0) + Osbondoyl-CoA => Coenzyme A + PA(18:4(6Z,9Z,12Z,15Z)/22:5(4Z,7Z,10Z,13Z,16Z)); catalysed by 1-Acyl-sn-glycerol-3-phosphate acyltransferase epsilon

Proteins:
Glycerol-3-phosphate dehydrogenase [NAD(+)], cytoplasmic (Gpd1, P13707); Glycerol-3-phosphate dehydrogenase [NAD(+)], cytoplasmic (Gpd1, Q5DTS5); 1-Acyl-sn-glycerol-3-phosphate acyltransferase epsilon (Agpat5, Q9D1E8); 1-acyl-sn-glycerol-3-phosphate acyltransferase epsilon (Agpat5, Q8CGN6); Phosphatidate cytidylyltransferase 2 (Cds2, Q99L43); Phosphatidate cytidylyltransferase 2 (Cds2, Q6NSU1); CDP-diacylglycerol--glycerol-3-phosphate 3-phosphatidyltransferase, mitochondrial (Pgs1, Q8BHF7); CDP-diacylglycerol--glycerol-3-phosphate 3-phosphatidyltransferase, mitochondrial (Pgs1, Q8R4R7); Phosphatidylglycerophosphatase and protein-tyrosine phosphatase 1 (Ptpmt1, Q66GT5); Phosphatidylglycerophosphatase and protein-tyrosine phosphatase 1 (Ptpmt1, Q9D622); Glycerol-3-phosphate acyltransferase; Cardiolipin synthase

Genes in the diagram:
Gpam, Crls1

Metabolites:
Coenzyme A; Cytidine monophosphate; Cytidine triphosphate; Dihydroxyacetone phosphate; Glycerol 3-phosphate; Hydrogen Ion; LysoPA(18:4(6Z,9Z,12Z,15Z)/0:0); NAD; NADH; Osbondoyl-CoA; PA(18:4(6Z,9Z,12Z,15Z)/22:5(4Z,7Z,10Z,13Z,16Z)); PG(16:0/16:0); Phosphate; Pyrophosphate; Stearidonoyl-CoA; Water

References:
PMID 3027100, PMID 3755721, PMID 3015943, PMID 1721057, PMID 16682971, PMID 16141072